bin2.fa_assembly.RAST.mdl (vicru93/Community-scale-metabolic-modelling-in-AD): genome-scale metabolic model of an organism or community that the file does not name
File bin2.fa_assembly.RAST.mdl.xml in the GitHub repository vicru93/Community-scale-metabolic-modelling-in-AD.

The model has 915 reactions, 924 metabolites and 1087 genes. Metabolites by compartment: cytosol 842, extracellular space 82.
The model file names no subsystems; reactions are grouped by the subsystem or pathway that their identifiers have in BiGG, VMH, KEGG or MetaCyc, so a group may be only a fragment of its pathway.

Subsystems (reactions, genes):
- Reactions with no subsystem: 100, 220
- Exchange and demand reactions: 85, 0
- Purine metabolism: 50, 60
- Transport: 45, 103
- Pyrimidine metabolism: 40, 32
- Fatty acid biosynthesis: 31, 23
- Glycerophospholipid metabolism: 28, 10
- Porphyrin and chlorophyll metabolism: 22, 18
- Cysteine and methionine metabolism: 20, 37
- Glycine, serine and threonine metabolism: 20, 26
- Valine, leucine and isoleucine degradation: 18, 22
- Fatty acid elongation: 18, 5
- Arginine and proline metabolism: 18, 21
- Glycolysis / Gluconeogenesis: 17, 74
- Alanine, aspartate and glutamate metabolism: 17, 48
- Nicotinate and nicotinamide metabolism: 16, 34
- Phenylalanine, tyrosine and tryptophan biosynthesis: 16, 22
- Ubiquinone and other terpenoid-quinone biosynthesis: 15, 11
- Lipopolysaccharide biosynthesis: 14, 1
- Fatty Acid Degradation: 12, 11
- Histidine metabolism: 11, 26
- Pentose phosphate pathway: 11, 27
- Pantothenate and CoA biosynthesis: 10, 12
- Valine, leucine and isoleucine biosynthesis: 10, 16
- Terpenoid backbone biosynthesis: 10, 6
- Citrate cycle (TCA cycle): 9, 15
- Transport, Inner Membrane: 9, 58
- Amino sugar and nucleotide sugar metabolism: 9, 12
- Peptidoglycan biosynthesis: 8, 14
- Oxidative Phosphorylation: 8, 46
- Alternate Carbon Metabolism: 8, 11
- Inorganic Ion Transport and Metabolism: 8, 12
- Glyoxylate and dicarboxylate metabolism: 8, 17
- Lysine biosynthesis: 8, 10
- Folate biosynthesis: 7, 4
- Transport, extracellular: 7, 4
- Starch and sucrose metabolism: 6, 8
- Propanoate metabolism: 6, 33
- Riboflavin metabolism: 5, 4
- Phenylalanine metabolism: 5, 16
- One carbon pool by folate: 5, 6
- Methane metabolism: 4, 10
- Pyruvate metabolism: 4, 11
- Cofactor and Prosthetic Group Biosynthesis: 4, 6
- molybdenum cofactor biosynthesis: 4, 12
- biotin biosynthesis I: 4, 10
- Transport, Outer Membrane Porin: 4, 0
- Fructose and mannose metabolism: 3, 5
- Pentose and glucuronate interconversions: 3, 10
- Carbon fixation in photosynthetic organisms: 3, 11
- Streptomycin biosynthesis: 3, 6
- beta-Alanine metabolism: 3, 10
- Cell Envelope Biosynthesis: 3, 4
- Galactose metabolism: 3, 8
- D-Glutamine and D-glutamate metabolism: 3, 2
- Benzoate degradation: 2, 8
- Amino Acid Metabolism: 2, 6
- Murein Recycling: 2, 4
- Sulfur metabolism: 2, 3
- Cysteine Metabolism: 2, 8
- Ascorbate and aldarate metabolism: 2, 2
- Taurine and hypotaurine metabolism: 2, 7
- D-Alanine metabolism: 2, 4
- Murein Biosynthesis: 2, 4
- superpathway of chorismate metabolism: 2, 1
- Butanoate metabolism: 2, 7
- Citric Acid Cycle: 2, 10
- Lysine degradation: 2, 5
- Tryptophan metabolism: 2, 2
- Fatty acid activation: 2, 2
- Glutathione metabolism: 2, 3
- aerobic respiration I (cytochrome c): 2, 12
- Thiamine metabolism: 2, 4
- long-chain fatty acid activation: 2, 2
- Glycerolipid metabolism: 2, 13
- Nucleotide Salvage Pathway: 2, 2
- Transport, Mitochondrial: 2, 2
- Nitrogen metabolism: 2, 0
- Biosynthesis of siderophore group nonribosomal peptides: 1, 2
- Selenoamino acid metabolism: 1, 4
- poly(ribitol phosphate) wall teichoic acid biosynthesis I (B. subtilis): 1, 4
- Transport, Peroxisomal: 1, 2
- Steroid hormone biosynthesis: 1, 10
- Peptidoglycan Metabolism: 1, 6
- Inositol phosphate metabolism: 1, 2
- Purine and Pyrimidine Biosynthesis: 1, 2
- superoxide radicals degradation: 1, 2
- Oxidoreduction of electron transfer metabolites: 1, 38
- Lipid A-core biosynthesis (E. coli K-12): 1, 6
- heterolactic fermentation: 1, 2
- Biotin metabolism: 1, 2
- Tyrosine metabolism: 1, 4
- C5-Branched dibasic acid metabolism: 1, 2
- Synthesis and degradation of ketone bodies: 1, 4
- acetoin degradation: 1, 8
- enterobacterial common antigen biosynthesis: 1, 2
- Selenocompound metabolism: 1, 1
- Central Metabolism: 1, 2
- Carbon fixation pathways in prokaryotes: 1, 10
- Nucleotide Metabolism: 1, 4
- Cofactor and Prosthetic Group Metabolism: 1, 2
- pentose phosphate pathway (oxidative branch) I: 1, 2
- thiazole biosynthesis II (aerobic bacteria): 1, 2
- reductive acetyl coenzyme A pathway I (homoacetogenic bacteria): 1, 1
- pyruvate fermentation to acetate and lactate I: 1, 8
- S-methyl-5'-thioadenosine degradation III: 1, 1
- superpathway of branched chain amino acid biosynthesis: 1, 2
- coenzyme B/coenzyme M regeneration III (coenzyme F420-dependent): 1, 10
- bis(tungstenpterin) cofactor biosynthesis: 1, 5
- ATP biosynthesis: 1, 17
- biotin biosynthesis II: 1, 2
- methylerythritol phosphate pathway I: 1, 2
- superpathway of menaquinol-8 biosynthesis II: 1, 2
- Entner-Doudoroff pathway III (semi-phosphorylative): 1, 6
- thioredoxin pathway: 1, 2
- glycogen degradation I: 1, 4
- thiazole component of thiamine diphosphate biosynthesis I: 1, 4
- aminopropanol phosphate biosynthesis II: 1, 0
- Transport, Vacuolar: 1, 0
- L-lysine degradation VII: 1, 0
- Transport, Nuclear: 1, 0
- superpathway of (Kdo)2-lipid A biosynthesis: 1, 0
- Threonine and Lysine Metabolism: 1, 0
- Valine, leucine, and isoleucine metabolism: 1, 0
- L-lysine biosynthesis I: 1, 0
- Teichoic acid biosynthesis: 1, 0
- Fatty acid synthesis: 1, 0
- rubber biosynthesis: 1, 0
- Vitamin B6 metabolism: 1, 0

Biomass reaction GramNegativeBiomass: 0.0121667 DNA + 0.544167 Protein + 0.191167 mRNA + 0.00160004 CoA + 0.00160004 ACP + 0.00160004 NAD + 0.00160004 NADP + 0.00160004 K+ + 0.00160004 Mg + 0.00160004 fe3 + 0.00160004 Ca2+ + 0.00160004 Cl- + 0.00160004 Co2+ + 0.00160004 Cu2+ + 0.00160004 FAD + 0.00160004 Fe2+ + 0.00160004 Mn2+ + 0.00160004 Sulfate + 0.00160004 Zn2+ + 0.00160004 Pyridoxal phosphate + 0.00160004 Riboflavin + 0.00160004 S-Adenosyl-L-methionine + 0.00160004 10-Formyltetrahydrofolate + 0.00160004 Tetrahydrofolate + 0.00160004 5-Methyltetrahydrofolate + 0.00160004 GSH + 0.00160004 Heme + 0.00160004 Siroheme + 0.00160004 Spermidine + 0.00160004 Putrescine + 0.00160004 TPP + 0.00160004 Ubiquinone-8 + 0.00160004 2-Demethylmenaquinone 8 + 0.00160004 Menaquinone 8 + 0.00160004 Calomide + 0.0248035 Stearoylcardiolipin (B. subtilis) + 0.0248035 Phosphatidylglycerol dioctadecanoyl + 0.0248035 phosphatidylethanolamine dioctadecanoyl + 0.0320793 Lauroyl-KDO2-lipid IV(A) + 0.0320793 Bactoprenyl diphosphate + 0.0320793 Peptidoglycan polymer (n subunits) + 40 ATP + 40 H2O => 0.00160004 apo-ACP + 39.9984 Phosphate + 0.00160004 Dimethylbenzimidazole + 0.00160004 Cobinamide + 0.0320793 Peptidoglycan polymer (n-1 subunits) + 40 ADP + 40 H+ + Biomass